Transport, Golgi Apparatus in an organism or community that the file does not name
Subsystem of Skeletal Muscle ['T1(81375)'] (ACabbia/tissueModels-distance), a genome-scale metabolic model of an organism or community that the file does not name. It holds 29 reactions and 6 genes.
The model file names no subsystems; reactions are grouped by the subsystem or pathway that their identifiers have in BiGG, VMH, KEGG or MetaCyc, so a group may be only a fragment of its pathway.

1. blood group intracellular transport
   alpha-GalNAc-(1->3)-[alpha-Fuc-(1->2)]-beta-Gal-(1->3)-alpha-GalNAc-(1->3)-[alpha-Fuc-(1->2)]-beta-Gal-(1->4)-beta-GlcNAc-(1->3)-beta-Gal-(1->4)-beta-Glc-(1->1')-Cer [Golgi apparatus] <=> alpha-GalNAc-(1->3)-[alpha-Fuc-(1->2)]-beta-Gal-(1->3)-alpha-GalNAc-(1->3)-[alpha-Fuc-(1->2)]-beta-Gal-(1->4)-beta-GlcNAc-(1->3)-beta-Gal-(1->4)-beta-Glc-(1->1')-Cer [cytoplasm]

2. blood group intracellular transport
   Type IIIAb [Golgi apparatus] <=> Type IIIAb [cytoplasm]

3. ceramide transport protein
   N-acylsphingosine [cytoplasm] <=> N-acylsphingosine [Golgi apparatus]
   Genes: HGNC:2205

4. ceramide transport protein
   D-glucosyl-N-acylsphingosine [cytoplasm] <=> D-glucosyl-N-acylsphingosine [Golgi apparatus]
   Genes: HGNC:2205

5. CMP-Sia Golgi transport via CMP antiport
   CMP(2-) [Golgi apparatus] + CMP-N-acetyl-beta-neuraminate(2-) [cytoplasm] <=> CMP(2-) [cytoplasm] + CMP-N-acetyl-beta-neuraminate(2-) [Golgi apparatus]
   Genes: HGNC:11021

6. F1alpha transport (from golgi to lysosome)
   F1alpha [Golgi apparatus] <=> F1alpha [lysosome]

7. blood group intracellular transport
   Lea glycolipid [Golgi apparatus] <=> Lea glycolipid [cytoplasm]

8. blood group intracellular transport
   alpha-Neu5Ac-(2->3)-beta-D-Gal (1->4)-[alpha-L-Fuc-(1->3)]-beta-D-GlcNAc-(1->3)-beta-D-Gal-(1->4)-beta-D-Glc-(1<->1')-Cer [Golgi apparatus] <=> alpha-Neu5Ac-(2->3)-beta-D-Gal (1->4)-[alpha-L-Fuc-(1->3)]-beta-D-GlcNAc-(1->3)-beta-D-Gal-(1->4)-beta-D-Glc-(1<->1')-Cer [cytoplasm]

9. blood group intracellular transport
   alpha-L-Fuc-(1->2)-beta-D-Gal-(1->4)-[alpha-L-Fuc-(1->3)]-beta-D-GlcNAc-(1->3)-beta-D-Gal-(1->4)-beta-D-Glc-(1->1')-Cer [Golgi apparatus] <=> alpha-L-Fuc-(1->2)-beta-D-Gal-(1->4)-[alpha-L-Fuc-(1->3)]-beta-D-GlcNAc-(1->3)-beta-D-Gal-(1->4)-beta-D-Glc-(1->1')-Cer [cytoplasm]

10. blood group intracellular transport
   Leb glycolipid [Golgi apparatus] <=> Leb glycolipid [cytoplasm]

11. blood group intracellular transport
   Lacto-N-fucopentaosyl III ceramide [Golgi apparatus] <=> Lacto-N-fucopentaosyl III ceramide [cytoplasm]

12. fucgalgbside hs intracellular transport
   fucosyl galactosylgloboside [cytoplasm] <=> fucosyl galactosylgloboside [Golgi apparatus]

13. blood group intracellular transport
   (Gal)4 (Glc)1 (GlcNAc)2 (LFuc)1 (Cer)1 [Golgi apparatus] <=> (Gal)4 (Glc)1 (GlcNAc)2 (LFuc)1 (Cer)1 [cytoplasm]

14. blood group intracellular transport
   alpha-D-Gal-(1->3)-beta-D-Gal-(1->4)-[alpha-L-Fuc-(1->3)]-beta-D-GlcNAc-(1->3)-[alpha-D-Gal-(1->3)-beta-D-Gal-(1->4)-[alpha-L-Fuc-(1->3)]-beta-D-GlcNAc-(1->6)]-beta-D-Gal-(1->4)-beta-D-GlcNAc-(1->3)-beta-D-Gal-(1->4)-beta-D-Glc-(1<->1')-Cer [Golgi apparatus] <=> alpha-D-Gal-(1->3)-beta-D-Gal-(1->4)-[alpha-L-Fuc-(1->3)]-beta-D-GlcNAc-(1->3)-[alpha-D-Gal-(1->3)-beta-D-Gal-(1->4)-[alpha-L-Fuc-(1->3)]-beta-D-GlcNAc-(1->6)]-beta-D-Gal-(1->4)-beta-D-GlcNAc-(1->3)-beta-D-Gal-(1->4)-beta-D-Glc-(1<->1')-Cer [cytoplasm]

15. galgluside hs intracellular transport
   beta-D-galactosyl-(1->4)-beta-D-glucosyl-(1<->1)-N-acylsphingosine [cytoplasm] <=> beta-D-galactosyl-(1->4)-beta-D-glucosyl-(1<->1)-N-acylsphingosine [Golgi apparatus]

16. GDP intracellular transport
   GDP(3-) [cytoplasm] <=> GDP(3-) [Golgi apparatus]

17. gt1a hs intracellular transport
   alpha-Neu5Ac-(2->8)-alpha-Neu5Ac-(2->3)-beta-Gal-(1->3)-beta-GalNAc-(1->4)-[alpha-Neu5Ac-(2->3)]-beta-Gal-(1->4)-beta-Glc-(1<->1')-Cer [cytoplasm] <=> alpha-Neu5Ac-(2->8)-alpha-Neu5Ac-(2->3)-beta-Gal-(1->3)-beta-GalNAc-(1->4)-[alpha-Neu5Ac-(2->3)]-beta-Gal-(1->4)-beta-Glc-(1<->1')-Cer [Golgi apparatus]

18. H2O transport, Golgi apparatus
   H2O [cytoplasm] <=> H2O [Golgi apparatus]

19. proton diffusion (Golgi)
   H+ [Golgi apparatus] <=> H+ [cytoplasm]

20. mannose efflux from Golgi apparatus
   D-mannose [Golgi apparatus] => D-mannose [cytoplasm]

21. 3-Phosphoadenylyl sufate Golgi transport
   3'-phosphonato-5'-adenylyl sulfate(4-) [cytoplasm] <=> 3'-phosphonato-5'-adenylyl sulfate(4-) [Golgi apparatus]
   Genes: HGNC:16872

22. adenosine 3,5-bisphosphate Golgi transport
   adenosine 3',5'-bismonophosphate(4-) [Golgi apparatus] => adenosine 3',5'-bismonophosphate(4-) [cytoplasm]

23. phosphate transport, Golgi apparatus
   phosphate [Golgi apparatus] => phosphate [cytoplasm]

24. Ser/Thr transport (from golgi to lysosome)
   protein-linked serine or threonine residue (O-glycosylation site) [Golgi apparatus] <=> protein-linked serine or threonine residue (O-glycosylation site) [lysosome]

25. UDP-Gal Golgi transport via CMP antiport
   UDP-D-galactose(2-) [cytoplasm] + UMP(2-) [Golgi apparatus] <=> UDP-D-galactose(2-) [Golgi apparatus] + UMP(2-) [cytoplasm]
   Genes: HGNC:11022

26. UDP-GalNAc Golgi transport via CMP antiport
   UDP-N-acetyl-D-galactosamine(2-) [cytoplasm] + UMP(2-) [Golgi apparatus] <=> UDP-N-acetyl-D-galactosamine(2-) [Golgi apparatus] + UMP(2-) [cytoplasm]
   Genes: HGNC:11022

27. UDP-GlcNAc Golgi transport via CMP antiport
   UDP-N-acetyl-alpha-D-glucosamine(2-) [cytoplasm] + UMP(2-) [Golgi apparatus] <=> UDP-N-acetyl-alpha-D-glucosamine(2-) [Golgi apparatus] + UMP(2-) [cytoplasm]
   Genes: HGNC:20799

28. GDPFuc Golgi transport via CMP antiport
   GDP-L-fucose(2-) [cytoplasm] + GMP(2-) [Golgi apparatus] <=> GDP-L-fucose(2-) [Golgi apparatus] + GMP(2-) [cytoplasm]
   Genes: HGNC:20197

29. GMP transport (Golgi)
   GMP(2-) [cytoplasm] <=> GMP(2-) [Golgi apparatus]

Genes: HGNC:2205, HGNC:11021, HGNC:20197, HGNC:16872, HGNC:11022, HGNC:20799